KBase model GCF_001543175.1: Lysine biosynthesis
Organism: Aerococcus urinae
6 reactions and 3 genes.
The model file names no subsystems; reactions are grouped by the subsystem or pathway that their identifiers have in BiGG, VMH, KEGG or MetaCyc, so a group may be only a fragment of its pathway.

- ATP + meso-2,6-Diaminopimelate + UDP-N-acetylmuramoyl-L-alanyl-D-glutamate => ADP + Phosphate + H+ + UDP-N-acetylmuramoyl-L-alanyl-D-gamma-glutamyl-meso-2-6-diaminopimelate in the cytosol. UDP-N-acetylmuramoyl-L-alanyl-D-glutamate:(L)-meso-2,6-diaminoheptanedioate gamma-ligase (ADP-forming) (EC 6.3.2.13), encoded by AWM73_RS02735.
- ATP + Ala-Ala + UDP-N-acetylmuramoyl-L-alanyl-D-gamma-glutamyl-meso-2-6-diaminopimelate => ADP + Phosphate + H+ + UDP-N-acetylmuramoyl-L-alanyl-D-glutamyl-6-carboxy-L-lysyl-D-alanyl- D-alanine in the cytosol. UDP-N-acetylmuramoyl-L-alanyl-D-glutamyl-meso-2,6-diaminoheptanedioate:D-alanyl-D-alanine ligase(ADP-forming) (EC 6.3.2.10, 6.3.2.15), no gene assigned.
- H2O + NADP + meso-2,6-Diaminopimelate <=> NADPH + NH3 + H+ + L-2-Amino-6-oxopimelate in the cytosol. meso-2,6-diaminoheptanedioate:NADP+ oxidoreductase (deaminating) (EC 1.4.1.16), encoded by AWM73_RS03615.
- L-2-Amino-6-oxopimelate <=> H2O + H+ + tetrahydrodipicolinate in the cytosol. rxn03012 (EC 3.5.99.-), no gene assigned.
- H+ + meso-2,6-Diaminopimelate => CO2 + L-Lysine in the cytosol. meso-2,6-diaminoheptanedioate carboxy-lyase (L-lysine-forming) (EC 4.1.1.20), encoded by lysA.
- NADPH + H+ + Dihydrodipicolinate => NADP + tetrahydrodipicolinate in the cytosol. 2,3,4,5-Tetrahydrodipicolinate:NADP+ oxidoreductase (EC 1.3.1.26), no gene assigned.